A KEGG organism pathway
Organism: Anomalospiza imberbis (cuckoo-finch) (Eukaryotes > Animals > Birds > Passeriformes)
Projected from a reference pathway through KEGG orthologs, so not all of it need apply to this organism.
Only part of this genome's gene assignments is listed here. (part 7 of 8)

[Further reactions]
- 3,4-Dihydroxyphenylethyleneglycol <=> 3-Methoxy-4-hydroxyphenylethyleneglycol. S-Adenosyl-L-methionine + 3,4-Dihydroxyphenylethyleneglycol <=> S-Adenosyl-L-homocysteine + 3-Methoxy-4-hydroxyphenylethyleneglycol (R04881, EC 2.1.1.6). Catalysed by catechol O-methyltransferase: 137468771, COMT.
- 3,4-Dihydroxymandelate <=> 3-Methoxy-4-hydroxymandelate. S-Adenosyl-L-methionine + 3,4-Dihydroxymandelate <=> S-Adenosyl-L-homocysteine + 3-Methoxy-4-hydroxymandelate (R04887, EC 2.1.1.6). Catalysed by catechol O-methyltransferase: 137468771, COMT.
- L-Noradrenaline <=> L-Normetanephrine. S-Adenosyl-L-methionine + L-Noradrenaline <=> S-Adenosyl-L-homocysteine + L-Normetanephrine (R02534, EC 2.1.1.6). Catalysed by catechol O-methyltransferase: 137468771, COMT.
- L-Normetanephrine <=> 3-Methoxy-4-hydroxyphenylglycolaldehyde. L-Normetanephrine + H2O + Oxygen <=> 3-Methoxy-4-hydroxyphenylglycolaldehyde + Ammonia + Hydrogen peroxide (R04893, EC 1.4.3.4). Catalysed by monoamine oxidase: MAOB, 137468227.
- 3'-Phosphoadenylyl sulfate <=> Adenylyl sulfate. 3'-Phosphoadenylyl sulfate + H2O <=> Adenylyl sulfate + Orthophosphate (R00508, EC 3.1.3.7). Catalysed by 3'(2'), 5'-bisphosphate nucleotidase: BPNT1 (137471363); Golgi-resident PAP phosphatase: BPNT2 (137472855).
- D-Galactose <=> Galactitol. D-Galactose + NADH + H+ <=> Galactitol + NAD+ (R01093, EC 1.1.1.21). Catalysed by aldehyde reductase: 137474890.
- D-Galactose <=> Galactitol. D-Galactose + NADPH + H+ <=> Galactitol + NADP+ (R01095, EC 1.1.1.21). Catalysed by aldehyde reductase: 137474890.
- UDP-alpha-D-galactose <=> Lactose. UDP-alpha-D-galactose + D-Glucose <=> UDP + Lactose (R00503, EC 2.4.1.22). Catalysed by beta-1,4-galactosyltransferase 1: B4GALT1; beta-1,4-galactosyltransferase 2: B4GALT2.
- Lactose <=> alpha-D-Glucose + D-Galactose. Lactose + H2O <=> alpha-D-Glucose + D-Galactose (R01678, EC 3.2.1.108, 3.2.1.23). Catalysed by lactase-phlorizin hydrolase: LCT (137476835); beta-galactosidase: GLB1.
- Raffinose <=> Sucrose. Raffinose + H2O <=> D-Galactose + Sucrose (R01103, EC 3.2.1.22). Catalysed by alpha-galactosidase: GLA (137482726).
- Melibiose <=> D-Glucose. Melibiose + H2O <=> D-Galactose + D-Glucose (R01101, EC 3.2.1.22). Catalysed by alpha-galactosidase: GLA.
- D-Gal alpha 1->6D-Gal alpha 1->6D-Glucose <=> D-Galactose. D-Gal alpha 1->6D-Gal alpha 1->6D-Glucose + H2O <=> D-Galactose + Melibiose (R05549, EC 3.2.1.22). Catalysed by alpha-galactosidase: GLA.
- Raffinose <=> Stachyose. Stachyose + H2O <=> Raffinose + D-Galactose (R03634, EC 3.2.1.22). Catalysed by alpha-galactosidase: GLA.
- 1-Alkyl-2-acylglycerol <=> 1-Alkyl-2-acylglycerophosphoethanolamine. CDP-ethanolamine + 1-Alkyl-2-acylglycerol <=> CMP + 1-Alkyl-2-acylglycerophosphoethanolamine (R06364, EC 2.7.8.1). Catalysed by choline/ethanolamine phosphotransferase: CEPT1.
- sn-Glycerol 3-phosphate <=> Glycerone phosphate. sn-Glycerol 3-phosphate + NAD+ <=> Glycerone phosphate + NADH + H+ (R00842, EC 1.1.1.8). Catalysed by glycerol-3-phosphate dehydrogenase (NAD+): 137476892, GPD1L (137483194), GPD1 (137486922).
- sn-Glycerol 3-phosphate <=> Glycerol. ATP + Glycerol <=> ADP + sn-Glycerol 3-phosphate (R00847, EC 2.7.1.30). Catalysed by glycerol kinase: GK (137468272).
- sn-Glycerol 3-phosphate <=> Glycerone phosphate. sn-Glycerol 3-phosphate + FAD <=> Glycerone phosphate + FADH2 (R00848, EC 1.1.5.3). Catalysed by glycerol-3-phosphate dehydrogenase: GPD2 (137476744).
- Acylglycerone phosphate <=> O-Alkylglycerone phosphate. Acylglycerone phosphate + Long-chain alcohol <=> O-Alkylglycerone phosphate + Long-chain acid anion (R04311, EC 2.5.1.26). Catalysed by alkyldihydroxyacetonephosphate synthase: AGPS (137477198).
- 1-Alkyl-2-acetyl-sn-glycerol <=> 2-Acetyl-1-alkyl-sn-glycero-3-phosphocholine. CDP-choline + 1-Alkyl-2-acetyl-sn-glycerol <=> CMP + 2-Acetyl-1-alkyl-sn-glycero-3-phosphocholine (R04321, EC 2.7.8.2). Catalysed by choline/ethanolamine phosphotransferase: CEPT1.
- 2-Acetyl-1-alkyl-sn-glycero-3-phosphocholine <=> 1-Organyl-2-lyso-sn-glycero-3-phosphocholine. Acetyl-CoA + 1-Organyl-2-lyso-sn-glycero-3-phosphocholine <=> CoA + 2-Acetyl-1-alkyl-sn-glycero-3-phosphocholine (R03437, EC 2.3.1.67). Catalysed by lysophosphatidylcholine acyltransferase / lyso-PAF acetyltransferase: LPCAT1 (137476685), LPCAT2 (137481206).
- 1-Organyl-2-lyso-sn-glycero-3-phosphocholine <=> 1-Radyl-2-acyl-sn-glycero-3-phosphocholine. Acyl-CoA + 1-Organyl-2-lyso-sn-glycero-3-phosphocholine <=> CoA + 1-Radyl-2-acyl-sn-glycero-3-phosphocholine (R03438, EC 2.3.1.23). Catalysed by lysophosphatidylcholine acyltransferase / lyso-PAF acetyltransferase: LPCAT1, LPCAT2.
- 1-Organyl-2-lyso-sn-glycero-3-phosphocholine <=> 1-Radyl-2-acyl-sn-glycero-3-phosphocholine. 1-Radyl-2-acyl-sn-glycero-3-phosphocholine + H2O <=> 1-Organyl-2-lyso-sn-glycero-3-phosphocholine + Carboxylate (R07387, EC 3.1.1.4). Catalysed by secretory phospholipase A2: 137461733, 137468880, PLA2G12A, PLA2G12B, PLA2G10, PLA2G1B; phospholipase B1, membrane-associated: PLB1; cytosolic phospholipase A2: PLA2G4B, 137476581.
- 2-Acetyl-1-alkyl-sn-glycero-3-phosphocholine <=> 1-Organyl-2-lyso-sn-glycero-3-phosphocholine. 2-Acetyl-1-alkyl-sn-glycero-3-phosphocholine + H2O <=> 1-Organyl-2-lyso-sn-glycero-3-phosphocholine + Acetate (R04452, EC 3.1.1.47). Catalysed by platelet-activating factor acetylhydrolase IB subunit beta/gamma: PAFAH1B2 (137462164).
- 1,2-Diacyl-sn-glycerol <=> Phosphatidate. ATP + 1,2-Diacyl-sn-glycerol <=> ADP + Phosphatidate (R02240, EC 2.7.1.107). Catalysed by diacylglycerol kinase (ATP): DGKQ (137464564), DGKH (137469491), DGKI (137474357), DGKZ (137475832), DGKD (137480102), 137480200, 137482596, DGKE (137485260), DGKB (137485405).
- N-Acetyl-D-glucosamine 6-phosphate <=> D-Glucosamine 6-phosphate. N-Acetyl-D-glucosamine 6-phosphate + H2O <=> D-Glucosamine 6-phosphate + Acetate (R02059, EC 3.5.1.25). Catalysed by N-acetylglucosamine-6-phosphate deacetylase: AMDHD2 (137483403).
- cis-4-Hydroxy-D-proline <=> 1-Pyrroline-4-hydroxy-2-carboxylate. cis-4-Hydroxy-D-proline + Oxygen <=> 1-Pyrroline-4-hydroxy-2-carboxylate + Hydrogen peroxide (R04221, EC 1.4.3.3). Catalysed by D-amino-acid oxidase: DAO.
- 3-(Methylthio)propanoate <=> 1,2-Dihydroxy-5-(methylthio)pent-1-en-3-one. 1,2-Dihydroxy-5-(methylthio)pent-1-en-3-one + Oxygen <=> 3-(Methylthio)propanoate + Formate + CO (R07363, EC 1.13.11.53). Catalysed by 1,2-dihydroxy-3-keto-5-methylthiopentene dioxygenase: ADI1.
- Phytic acid <=> 1-Diphosinositol pentakisphosphate. ATP + Phytic acid <=> ADP + 1-Diphosinositol pentakisphosphate (R05799, EC 2.7.4.24). Catalysed by inositol-hexakisphosphate/diphosphoinositol-pentakisphosphate 1-kinase: PPIP5K2 (137465223), PPIP5K1 (137481599).
- 1-Diphosinositol pentakisphosphate <=> 1D-myo-Inositol 1,5-bis(diphosphate) 2,3,4,6-tetrakisphosphate. ATP + 1-Diphosinositol pentakisphosphate <=> ADP + 1D-myo-Inositol 1,5-bis(diphosphate) 2,3,4,6-tetrakisphosphate (R10548, EC 2.7.4.21). Catalysed by inositol-hexakisphosphate 5-kinase: IP6K1 (137480494), IP6K2 (137480665).
- Phytic acid <=> 5-PP-InsP5. ATP + Phytic acid <=> ADP + 5-PP-InsP5 (R09087, EC 2.7.4.21). Catalysed by inositol-hexakisphosphate 5-kinase: IP6K1, IP6K2.
- 5-PP-InsP5 <=> 1D-myo-Inositol 1,5-bis(diphosphate) 2,3,4,6-tetrakisphosphate. ATP + 5-PP-InsP5 <=> ADP + 1D-myo-Inositol 1,5-bis(diphosphate) 2,3,4,6-tetrakisphosphate (R08964, EC 2.7.4.24). Catalysed by inositol-hexakisphosphate/diphosphoinositol-pentakisphosphate 1-kinase: PPIP5K2, PPIP5K1.
- Calcidiol <=> Secalciferol. Calcidiol + 2 Reduced adrenal ferredoxin + 2 H+ + Oxygen <=> Secalciferol + 2 Oxidized adrenal ferredoxin + H2O (R09516, EC 1.14.15.16). Catalysed by vitamin D3 24-hydroxylase: CYP24A1 (137484302).
- Calcitriol <=> Calcitetrol. Calcitriol + 2 Reduced adrenal ferredoxin + 2 H+ + Oxygen <=> Calcitetrol + 2 Oxidized adrenal ferredoxin + H2O (R09515, EC 1.14.15.16). Catalysed by vitamin D3 24-hydroxylase: CYP24A1.
- 1-Acylglycerol <=> 1,2-Diacyl-sn-glycerol. Acyl-CoA + 1-Acylglycerol <=> CoA + 1,2-Diacyl-sn-glycerol (R03755, EC 2.3.1.22). Catalysed by 2-acylglycerol O-acyltransferase 2: MOGAT2 (137468740); 2-acylglycerol O-acyltransferase 1: MOGAT1 (137480076).
- 1-Acylglycerol <=> 1,2-Diacyl-sn-glycerol. 2,3-Dehydroacyl-CoA + 1-Acylglycerol <=> CoA + 1,2-Diacyl-sn-glycerol (R03756, EC 2.3.1.22). Catalysed by 2-acylglycerol O-acyltransferase 2: MOGAT2; 2-acylglycerol O-acyltransferase 1: MOGAT1.
- Lactosylceramide <=> Globotriaosylceramide. H2O + Globotriaosylceramide <=> D-Galactose + Lactosylceramide (R05961, EC 3.2.1.22). Catalysed by alpha-galactosidase: GLA.
- Galactosylgloboside <=> Monosialylgalactosylgloboside. CMP-N-acetylneuraminate + Galactosylgloboside <=> CMP + Monosialylgalactosylgloboside (R05967, EC 2.4.3.2). Catalysed by beta-galactoside alpha-2,3-sialyltransferase (sialyltransferase 4B): ST3GAL2.
- Monosialylgalactosylgloboside <=> V3(NeuAc)2-Gb5Cer. Monosialylgalactosylgloboside + CMP-N-acetylneuraminate <=> V3(NeuAc)2-Gb5Cer + CMP (R13175, EC 2.4.3.8). Catalysed by alpha-N-acetylneuraminate alpha-2,8-sialyltransferase (sialyltransferase 8A): ST8SIA1.
- GM1 <=> GD1a. CMP-N-acetylneuraminate + GM1 <=> CMP + GD1a (R05942, EC 2.4.3.2). Catalysed by beta-galactoside alpha-2,3-sialyltransferase (sialyltransferase 4B): ST3GAL2.
- GD1a <=> GT1a. CMP-N-acetylneuraminate + GD1a <=> CMP + GT1a (R05943, EC 2.4.3.-). Catalysed by alpha-N-acetyl-neuraminate alpha-2,8-sialyltransferase (sialyltransferase 8E): ST8SIA5.
- GM2 <=> GM1. GM1 + H2O <=> GM2 + D-Galactose (R06010, EC 3.2.1.23). Catalysed by beta-galactosidase: GLB1.
- GD1b <=> GT1b. CMP-N-acetylneuraminate + GD1b <=> CMP + GT1b (R05949, EC 2.4.3.2). Catalysed by beta-galactoside alpha-2,3-sialyltransferase (sialyltransferase 4B): ST3GAL2.
- GT1b <=> GQ1b. CMP-N-acetylneuraminate + GT1b <=> CMP + GQ1b (R05950, EC 2.4.99.-). Catalysed by alpha-N-acetyl-neuraminate alpha-2,8-sialyltransferase (sialyltransferase 8E): ST8SIA5.
- Choline phosphate <=> Choline. Choline phosphate + H2O <=> Choline + Orthophosphate (R06871, EC 3.1.3.75). Catalysed by phosphoethanolamine/phosphocholine phosphatase: PHOSPHO1 (137486561).
- Phosphatidylethanolamine <=> Phosphatidate. Phosphatidylethanolamine + H2O <=> Ethanolamine + Phosphatidate (R02051, EC 3.1.4.4). Catalysed by phospholipase D1/2: PLD1; phospholipase D3/4: PLD4.
- Phosphatidylethanolamine <=> Phosphatidylserine. Phosphatidylethanolamine + L-Serine <=> Phosphatidylserine + Ethanolamine (R07376, EC 2.7.8.29). Catalysed by phosphatidylserine synthase 2: PTDSS2 (137476241).
- CDP-diacylglycerol <=> Phosphatidylglycerophosphate. CDP-diacylglycerol + sn-Glycerol 3-phosphate <=> CMP + Phosphatidylglycerophosphate (R01801, EC 2.7.8.5). Catalysed by CDP-diacylglycerol---glycerol-3-phosphate 3-phosphatidyltransferase: PGS1 (137485376).
- CDP-diacylglycerol + Phosphatidylglycerol <=> Cardiolipin. Phosphatidylglycerol + CDP-diacylglycerol <=> Cardiolipin + CMP (R02030, EC 2.7.8.41). Catalysed by cardiolipin synthase (CMP-forming): CRLS1 (137471848).
- D-Glucose 6-phosphate <=> D-Glucose. ATP + D-Glucose <=> ADP + D-Glucose 6-phosphate (R00299, EC 2.7.1.2). Catalysed by glucokinase: GCK.
- D-Glucose 6-phosphate <=> D-Glucose. D-Glucose 6-phosphate + H2O <=> D-Glucose + Orthophosphate (R00303, EC 3.1.3.9). Catalysed by glucose-6-phosphatase: G6PC2, G6PC1, G6PC3.
- D-Glucose 6-phosphate <=> 1D-myo-Inositol 3-phosphate (R07324, EC 5.5.1.4). Catalysed by myo-inositol-1-phosphate synthase: ISYNA1 (137462926).
- D-Ornithine <=> 5-Amino-2-oxopentanoic acid. D-Ornithine + H2O + Oxygen <=> 5-Amino-2-oxopentanoic acid + Ammonia + Hydrogen peroxide (R02457, EC 1.4.3.3). Catalysed by D-amino-acid oxidase: DAO.
- Lactosylceramide <=> Glucosylceramide. Lactosylceramide + H2O <=> Glucosylceramide + D-Galactose (R03355, EC 3.2.1.23). Catalysed by beta-galactosidase: GLB1.
- Asialo-GM1 <=> GM1b. CMP-N-acetylneuraminate + Asialo-GM1 <=> CMP + GM1b (R05957, EC 2.4.3.2). Catalysed by beta-galactoside alpha-2,3-sialyltransferase (sialyltransferase 4B): ST3GAL2.
- GM1b <=> GD1c. CMP-N-acetylneuraminate + GM1b <=> CMP + GD1c (R05958). Catalysed by alpha-N-acetyl-neuraminate alpha-2,8-sialyltransferase (sialyltransferase 8E): ST8SIA5.
- Lactosylceramide <=> Lactosylceramide sulfate. 3'-Phosphoadenylyl sulfate + Lactosylceramide <=> Adenosine 3',5'-bisphosphate + Lactosylceramide sulfate (R12960, EC 2.8.2.11). Catalysed by galactosylceramide sulfotransferase: GAL3ST1.
- Lactosylceramide <=> Lactosylceramide sulfate. Lactosylceramide sulfate + H2O <=> Lactosylceramide + Sulfate (R12961, EC 3.1.6.8). Catalysed by arylsulfatase A: ARSA.
- Glutathione <=> Cys-Gly. Glutathione + H2O <=> Cys-Gly + L-Glutamate (R00494, EC 3.4.19.13). Catalysed by gamma-glutamyltranspeptidase / glutathione hydrolase: GGT7 (137484368); gamma-glutamyltranspeptidase / glutathione hydrolase / leukotriene-C4 hydrolase: GGT1 (137484888), GGT5 (137484903).
- Glutathione <=> (5-L-Glutamyl)-L-amino acid. Glutathione + L-Amino acid <=> Cys-Gly + (5-L-Glutamyl)-L-amino acid (R01262, EC 2.3.2.2). Catalysed by gamma-glutamyltranspeptidase / glutathione hydrolase: GGT7; gamma-glutamyltranspeptidase / glutathione hydrolase / leukotriene-C4 hydrolase: GGT1, GGT5.
- (5-L-Glutamyl)-L-amino acid <=> 5-Oxoproline. (5-L-Glutamyl)-L-amino acid <=> 5-Oxoproline + L-Amino acid (R03749, EC 4.3.2.9). Catalysed by gamma-glutamylcyclotransferase: GGCT.
- Glutathione <=> R-S-Glutathione. RX + Glutathione <=> Halide + R-S-Glutathione (R03522, EC 2.5.1.18). Catalysed by prostaglandin-H2 D-isomerase / glutathione transferase: HPGDS (137472466); glutathione S-transferase kappa 1: GSTK1 (137469789); glutathione transferase: LANCL1 (137477437).
- R-S-Glutathione <=> R-S-Cysteinylglycine. R-S-Glutathione + H2O <=> R-S-Cysteinylglycine + L-Glutamate (R03916, EC 2.3.2.2). Catalysed by gamma-glutamyltranspeptidase / glutathione hydrolase: GGT7; gamma-glutamyltranspeptidase / glutathione hydrolase / leukotriene-C4 hydrolase: GGT1, GGT5.
- S-Substituted L-cysteine <=> S-Substituted N-acetyl-L-cysteine. Acetyl-CoA + S-Substituted L-cysteine <=> CoA + S-Substituted N-acetyl-L-cysteine (R04950, EC 2.3.1.80). Catalysed by N-acetyltransferase 8: NAT8 (137473272).
- Glutathione disulfide <=> Glutathione. 2 Glutathione + NADP+ <=> Glutathione disulfide + NADPH + H+ (R00115, EC 1.8.1.7). Catalysed by glutathione reductase (NADPH): GSR (137472835).
- Glutathione <=> 5-Oxoproline + Cys-Gly. Glutathione <=> Cys-Gly + 5-Oxoproline (R11861, EC 4.3.2.7). Catalysed by glutathione-specific gamma-glutamylcyclotransferase: CHAC2 (137471718).
- Glutathione disulfide <=> Glutathione. Hydrogen peroxide + 2 Glutathione <=> Glutathione disulfide + 2 H2O (R00274, EC 1.11.1.9). Catalysed by glutathione peroxidase: GPX8 (137464523), GPX7 (137478739), GPX1 (137480625), GPX3 (137483111).
- Glutathione disulfide <=> Glutathione. Insulin + 2 Glutathione <=> Reduced insulin + Glutathione disulfide (R02824, EC 1.8.4.2). Catalysed by protein-disulfide reductase (glutathione): TXNDC12 (137478734).
- Glutathione disulfide <=> Glutathione. Protein dithiol + Glutathione disulfide <=> Protein disulfide + 2 Glutathione (R03915, EC 1.8.4.2). Catalysed by protein-disulfide reductase (glutathione): TXNDC12.
- Glutathione disulfide <=> Glutathione. 2 Glutathione + ROOH <=> Glutathione disulfide + H2O + ROH (R12578, EC 1.11.1.27). Catalysed by peroxiredoxin 6: PRDX6.
- Lc4Cer <=> 3'-isoLM1. CMP-N-acetylneuraminate + Lc4Cer <=> CMP + 3'-isoLM1 (R06153, EC 2.4.3.6). Catalysed by N-acetyllactosaminide alpha-2,3-sialyltransferase (sialyltransferase 6): ST3GAL3 (137478931).
- IV2Fuc-Lc4Cer <=> Type IB glycolipid. UDP-D-galactose + IV2Fuc-Lc4Cer <=> UDP + Type IB glycolipid (R06168, EC 2.4.1.37). Catalysed by histo-blood group ABO system transferase: 137487082.
- Paragloboside <=> nLc5Cer. UDP-N-acetyl-D-glucosamine + Paragloboside <=> UDP + nLc5Cer (R05975, EC 2.4.1.149). Catalysed by N-acetyllactosaminide beta-1,3-N-acetylglucosaminyltransferase: B3GNT2 (137471844).
- nLc5Cer <=> nLc6Cer. UDP-D-galactose + nLc5Cer <=> UDP + nLc6Cer (R06033, EC 2.4.1.-). Catalysed by beta-1,4-galactosyltransferase 1: B4GALT1.
- IV2Fuc-nLc4Cer <=> Type II B antigen. UDP-D-galactose + IV2Fuc-nLc4Cer <=> UDP + Type II B antigen (R06029, EC 2.4.1.37). Catalysed by histo-blood group ABO system transferase: 137487082.
- IV2Fuc-nLc4Cer <=> III3,IV2Fuc-nLc4Cer. GDP-L-fucose + IV2Fuc-nLc4Cer <=> GDP + III3,IV2Fuc-nLc4Cer (R06095, EC 2.4.1.152). Catalysed by 4-galactosyl-N-acetylglucosaminide 3-alpha-L-fucosyltransferase: FUT9 (137470570).
- Paragloboside <=> III3Fuc-nLc4Cer. GDP-L-fucose + Paragloboside <=> GDP + III3Fuc-nLc4Cer (R06025, EC 2.4.1.152). Catalysed by 4-galactosyl-N-acetylglucosaminide 3-alpha-L-fucosyltransferase: FUT9.
- Dolichyl diphosphate <=> Dolichyl phosphate. Dolichyl diphosphate + H2O <=> Dolichyl phosphate + Orthophosphate (R01004, EC 3.6.1.43). Catalysed by dolichyldiphosphatase: DOLPP1 (137486205).
- Pyridoxal <=> Pyridoxal phosphate. Pyridoxal phosphate + H2O <=> Pyridoxal + Orthophosphate (R00173, EC 3.1.3.74). Catalysed by pyridoxal phosphatase: PDXP; pyridoxal phosphate phosphatase PHOSPHO2: PHOSPHO2.
- P1,P3-Bis(5'-adenosyl) triphosphate <=> ADP. P1,P3-Bis(5'-adenosyl) triphosphate + H2O <=> ADP + AMP (R00187, EC 3.6.1.29). Catalysed by bis(5'-adenosyl)-triphosphatase: FHIT (137480799); ectonucleotide pyrophosphatase/phosphodiesterase family member 4: ENPP4 (137470185).
- L-Asparagine <=> L-Aspartate. L-Asparagine + H2O <=> L-Aspartate + Ammonia (R00485, EC 3.5.1.1). Catalysed by L-asparaginase / beta-aspartyl-peptidase: ASRGL1 (137470446).
- L-Asparagine <=> L-Aspartate. ATP + L-Aspartate + L-Glutamine + H2O <=> AMP + Diphosphate + L-Asparagine + L-Glutamate (R00578, EC 6.3.5.4). Catalysed by asparagine synthase (glutamine-hydrolysing): ASNS (137485780).
- IDP <=> IMP. IDP + H2O <=> IMP + Orthophosphate (R00961, EC 3.6.1.6). Catalysed by ectonucleoside triphosphate diphosphohydrolase 5/6: ENTPD6, ENTPD5; soluble calcium-activated nucleotidase 1: CANT1; ectonucleoside triphosphate diphosphohydrolase 4: ENTPD4.
- Ethanol <=> Acetaldehyde. Ethanol + NADP+ <=> Acetaldehyde + NADPH + H+ (R00746, EC 1.1.1.2). Catalysed by alcohol dehydrogenase (NADP+): AKR1A1.
- Ethanol <=> Acetaldehyde. Ethanol + NAD+ <=> Acetaldehyde + NADH + H+ (R00754, EC 1.1.1.1). Catalysed by S-(hydroxymethyl)glutathione dehydrogenase / alcohol dehydrogenase: 137472450.
- P1,P4-Bis(5'-uridyl) tetraphosphate <=> UTP. P1,P4-Bis(5'-uridyl) tetraphosphate + H2O <=> UTP + UMP (R00969, EC 3.6.1.17). Catalysed by bis(5'-nucleosidyl)-tetraphosphatase: NUDT2.
- Dolichyl phosphate D-mannose <=> GDP-mannose + Dolichyl phosphate. GDP-mannose + Dolichyl phosphate <=> GDP + Dolichyl phosphate D-mannose (R01009, EC 2.4.1.83). Catalysed by dolichol phosphate-mannose biosynthesis regulatory protein: DPM2.
- ADP-ribose <=> D-Ribose 5-phosphate. ADP-ribose + H2O <=> AMP + D-Ribose 5-phosphate (R01054, EC 3.6.1.13, 3.6.1.53). Catalysed by manganese-dependent ADP-ribose/CDP-alcohol diphosphatase: ADPRM (137485068); ADP-ribose diphosphatase / 8-oxo-dGDP phosphatase / ADP-D-ribose pyrophosphorylase: NUDT5 (137473640); ADP-ribose diphosphatase: NUDT9 (137472732).
- P1,P4-Bis(5'-guanosyl) tetraphosphate <=> GTP. P1,P4-Bis(5'-guanosyl) tetraphosphate + H2O <=> GTP + GMP (R01232, EC 3.6.1.17). Catalysed by bis(5'-nucleosidyl)-tetraphosphatase: NUDT2.
- 2-Oxosuccinamate <=> Oxaloacetate. 2-Oxosuccinamate + H2O <=> Oxaloacetate + Ammonia (R00348, EC 3.5.1.3). Catalysed by omega-amidase: NIT2.
- Acyl-[acyl-carrier protein] <=> trans-2,3-Dehydroacyl-[acyl-carrier protein]. Acyl-[acyl-carrier protein] + NADP+ <=> trans-2,3-Dehydroacyl-[acyl-carrier protein] + NADPH + H+ (R01404, EC 1.3.1.-). Catalysed by fatty acid synthase, animal type: FASN; mitochondrial enoyl-[acyl-carrier protein] reductase / trans-2-enoyl-CoA reductase: MECR.
- D-Xylose <=> Xylitol. Xylitol + NADP+ <=> D-Xylose + NADPH + H+ (R01431, EC 1.1.1.21). Catalysed by aldehyde reductase: 137474890.
- Cob(I)alamin <=> Cobamide coenzyme. ATP + Cob(I)alamin <=> Triphosphate + Cobamide coenzyme (R01492, EC 2.5.1.17). Catalysed by cob(I)alamin adenosyltransferase: MMAB.
- Deoxycytidine <=> dCMP. dCMP + H2O <=> Deoxycytidine + Orthophosphate (R01664, EC 3.1.3.5, 3.1.3.89). Catalysed by 5'-nucleotidase: NT5C1A, 137463232, NT5C1B, 137475989, NT5C2, NT5M, NT5C; 5'-deoxynucleotidase: HDDC2; 5'-nucleotidase: NT5E.
- Deoxycytidine <=> dCMP. ATP + Deoxycytidine <=> ADP + dCMP (R01666, EC 2.7.1.74). Catalysed by deoxycitidine/deoxyadenosine/deoxyguanosine kinase: DCK, 137483069.
- Pyridoxal <=> 4-Pyridoxate. Pyridoxal + Oxygen + H2O <=> 4-Pyridoxate + Hydrogen peroxide (R01709, EC 1.2.3.1). Catalysed by aldehyde oxidase: AOX1.
- (R)-S-Lactoylglutathione <=> (R)-Lactate. (R)-S-Lactoylglutathione + H2O <=> Glutathione + (R)-Lactate (R01736, EC 3.1.2.6). Catalysed by hydroxyacylglutathione hydrolase: HAGH (137483863).
- D-Sorbitol <=> alpha-D-Glucose. D-Sorbitol + NADP+ <=> alpha-D-Glucose + NADPH + H+ (R01787, EC 1.1.1.21). Catalysed by aldehyde reductase: 137474890.
- Sedoheptulose <=> Sedoheptulose 7-phosphate. ATP + Sedoheptulose <=> ADP + Sedoheptulose 7-phosphate (R01844, EC 2.7.1.14). Catalysed by sedoheptulokinase: SHPK (137485833).
- Imidazole-4-acetaldehyde <=> Imidazole-4-acetate. Imidazole-4-acetaldehyde + NAD+ + H2O <=> Imidazole-4-acetate + NADH + H+ (R04065, EC 1.2.1.3). Catalysed by aldehyde dehydrogenase family 9 member A1: ALDH9A1; aldehyde dehydrogenase family 7 member A1: ALDH7A1.
- N-Methylhistamine <=> Methylimidazole acetaldehyde. N-Methylhistamine + H2O + Oxygen <=> Methylimidazole acetaldehyde + Ammonia + Hydrogen peroxide (R04674, EC 1.4.3.4). Catalysed by monoamine oxidase: MAOB, 137468227.
- 5alpha-Pregnane-3,20-dione <=> Progesterone. 5alpha-Pregnane-3,20-dione + NADP+ <=> Progesterone + NADPH + H+ (R02208, EC 1.3.1.22). Catalysed by 3-oxo-5-alpha-steroid 4-dehydrogenase 2: SRD5A2; 3-oxo-5-alpha-steroid 4-dehydrogenase 3 / polyprenol reductase: SRD5A3.
- Prostaglandin H2 <=> Prostaglandin G2. Prostaglandin H2 + Acceptor + H2O <=> Prostaglandin G2 + Reduced acceptor (R00073, EC 1.14.99.1). Catalysed by prostaglandin-endoperoxide synthase 1: PTGS1 (137486049); prostaglandin-endoperoxide synthase 2: PTGS2 (137479175).
- Prostaglandin G2 <=> Arachidonate. Arachidonate + 2 Oxygen <=> Prostaglandin G2 (R01590, EC 1.14.99.1). Catalysed by prostaglandin-endoperoxide synthase 1: PTGS1; prostaglandin-endoperoxide synthase 2: PTGS2.
- Arachidonate <=> Phosphatidylcholine. Phosphatidylcholine + H2O <=> 1-Acyl-sn-glycero-3-phosphocholine + Arachidonate (R01317, EC 3.1.1.4). Catalysed by secretory phospholipase A2: 137461733, 137468880, PLA2G12A, PLA2G12B, PLA2G10, PLA2G1B; phospholipase B1, membrane-associated: PLB1; cytosolic phospholipase A2: PLA2G4B, 137476581.
- Prostaglandin D2 <=> Prostaglandin H2. Prostaglandin H2 <=> Prostaglandin D2 (R02266, EC 5.3.99.2). Catalysed by prostaglandin-H2 D-isomerase / glutathione transferase: HPGDS.
- Thromboxane A2 <=> Prostaglandin H2. Prostaglandin H2 <=> Thromboxane A2 (R02268, EC 5.3.99.5). Catalysed by thromboxane-A synthase: TBXAS1 (137474404).
- Nicotinamide-beta-riboside <=> Nicotinamide D-ribonucleotide. Nicotinamide D-ribonucleotide + H2O <=> Nicotinamide-beta-riboside + Orthophosphate (R02323, EC 3.1.3.5). Catalysed by 5'-nucleotidase: NT5C1A, 137463232, NT5C1B, 137475989, NT5C2, NT5M, NT5C; 5'-nucleotidase: NT5E.
- Nicotinamide D-ribonucleotide <=> NAD+. NAD+ + H2O <=> AMP + Nicotinamide D-ribonucleotide (R00103, EC 3.6.1.22, 3.6.1.9). Catalysed by ectonucleotide pyrophosphatase/phosphodiesterase family member 1/3: ENPP1, ENPP3; NAD+ diphosphatase: NUDT12, NUDT13.
- Nicotinamide D-ribonucleotide <=> NAD+. ATP + Nicotinamide D-ribonucleotide <=> Diphosphate + NAD+ (R00137, EC 2.7.7.1, 2.7.7.18). Catalysed by nicotinamide mononucleotide adenylyltransferase: NMNAT1, NMNAT2, NMNAT3.
- Nicotinamide D-ribonucleotide <=> Nicotinamide. Nicotinamide D-ribonucleotide + Diphosphate <=> Nicotinamide + 5-Phospho-alpha-D-ribose 1-diphosphate (R01271, EC 2.4.2.12). Catalysed by nicotinamide phosphoribosyltransferase: NAMPT (137473747).
- Nicotinamide-beta-riboside <=> Nicotinamide D-ribonucleotide. ATP + Nicotinamide-beta-riboside <=> ADP + Nicotinamide D-ribonucleotide (R02324, EC 2.7.1.22). Catalysed by nicotinamide/nicotinate riboside kinase: NMRK2, NMRK1, 137481902.
- Bilirubin <=> Bilirubin beta-diglucuronide. 2 UDP-glucuronate + Bilirubin <=> 2 UDP + Bilirubin beta-diglucuronide (R02389, EC 2.4.1.17). Catalysed by glucuronosyltransferase: 137472331.
- Bilirubin <=> Biliverdin. Bilirubin + NAD+ <=> Biliverdin + NADH + H+ (R02391, EC 1.3.1.24). Catalysed by biliverdin reductase: BLVRA (137480910).
- Bilirubin <=> Biliverdin. Bilirubin + NADP+ <=> Biliverdin + NADPH + H+ (R02393, EC 1.3.1.24). Catalysed by biliverdin reductase: BLVRA.
- Deoxycytidine <=> Deoxyuridine. Deoxycytidine + H2O <=> Deoxyuridine + Ammonia (R02485, EC 3.5.4.5). Catalysed by cytidine deaminase: CDA.
- Deoxyuridine <=> dUMP. ATP + Deoxyuridine <=> ADP + dUMP (R02099, EC 2.7.1.21). Catalysed by thymidine kinase: TK1.
- Deoxyuridine <=> dUMP. dUMP + H2O <=> Deoxyuridine + Orthophosphate (R02102, EC 3.1.3.5, 3.1.3.89). Catalysed by 5'-nucleotidase: NT5C1A, 137463232, NT5C1B, 137475989, NT5C2, NT5M, NT5C; 5'-deoxynucleotidase: HDDC2; 5'-nucleotidase: NT5E.
- Deoxyuridine <=> Uracil. Deoxyuridine + Orthophosphate <=> Uracil + 2-Deoxy-D-ribose 1-phosphate (R02484, EC 2.4.2.3, 2.4.2.4). Catalysed by uridine phosphorylase: UPP2, UPP1; thymidine phosphorylase: TYMP.
- (R)-Lactaldehyde <=> Methylglyoxal. (R)-Lactaldehyde + NAD+ <=> Methylglyoxal + NADH + H+ (R02527, EC 1.1.1.79). Catalysed by glyoxylate/hydroxypyruvate reductase: GRHPR.
- (R)-S-Lactoylglutathione <=> Methylglyoxal. (R)-S-Lactoylglutathione <=> Glutathione + Methylglyoxal (R02530, EC 4.4.1.5). Catalysed by lactoylglutathione lyase: GLO1 (137471294).
- Prostaglandin F2alpha <=> Prostaglandin E2. Prostaglandin F2alpha + NADP+ <=> Prostaglandin E2 + NADPH + H+ (R02581, EC 1.1.1.184, 1.1.1.189). Catalysed by carbonyl reductase 1: 137468133.
- N-Trimethyl-2-aminoethylphosphonate <=> CMP-N-trimethyl-2-aminoethylphosphonate. CTP + N-Trimethyl-2-aminoethylphosphonate <=> Diphosphate + CMP-N-trimethyl-2-aminoethylphosphonate (R02590, EC 2.7.7.15). Catalysed by choline-phosphate cytidylyltransferase: PCYT1B, PCYT1A.
- CMP-N-trimethyl-2-aminoethylphosphonate <=> Diacylglyceryl-N-trimethyl-2-aminoethylphosphonate. CMP-N-trimethyl-2-aminoethylphosphonate + 1,2-Diacyl-sn-glycerol <=> CMP + Diacylglyceryl-N-trimethyl-2-aminoethylphosphonate (R04922, EC 2.7.8.2). Catalysed by choline/ethanolamine phosphotransferase: CEPT1.
- beta-D-Fructose 2,6-bisphosphate <=> beta-D-Fructose 6-phosphate. beta-D-Fructose 2,6-bisphosphate + H2O <=> beta-D-Fructose 6-phosphate + Orthophosphate (R02731, EC 3.1.3.46). Catalysed by 6-phosphofructo-2-kinase / fructose-2,6-biphosphatase 3: PFKFB3 (137473614); fructose-2,6-bisphosphatase: TIGAR (137474311).
- (3R)-3-Hydroxyacyl-[acyl-carrier protein] <=> trans-2,3-Dehydroacyl-[acyl-carrier protein]. (3R)-3-Hydroxyacyl-[acyl-carrier protein] <=> trans-2,3-Dehydroacyl-[acyl-carrier protein] + H2O (R10208, EC 4.2.1.-). Catalysed by 3-hydroxyacyl-thioester dehydratase, animal type: HTD2.
- P1,P4-Bis(5'-xanthosyl) tetraphosphate <=> XTP. P1,P4-Bis(5'-xanthosyl) tetraphosphate + H2O <=> XTP + Xanthosine 5'-phosphate (R02805, EC 3.6.1.17). Catalysed by bis(5'-nucleosidyl)-tetraphosphatase: NUDT2.
- 5-Hydroxyindoleacetaldehyde <=> Serotonin. Serotonin + H2O + Oxygen <=> 5-Hydroxyindoleacetaldehyde + Ammonia + Hydrogen peroxide (R02908, EC 1.4.3.4). Catalysed by monoamine oxidase: MAOB, 137468227.
- Pantetheine <=> Pantetheine 4'-phosphate. ATP + Pantetheine <=> ADP + Pantetheine 4'-phosphate (R02971, EC 2.7.1.33). Catalysed by type II pantothenate kinase: PANK2, PANK1, PANK3.
- Leukotriene B4 <=> Leukotriene A4. Leukotriene A4 + H2O <=> Leukotriene B4 (R03057, EC 3.3.2.6). Catalysed by leukotriene-A4 hydrolase: LTA4H (137474126).
- Leukotriene A4 <=> 5(S)-HPETE. 5(S)-HPETE <=> Leukotriene A4 + H2O (R03058, EC 1.13.11.34). Catalysed by arachidonate 5-lipoxygenase: ALOX5 (137478022).
- 5(S)-HPETE <=> Arachidonate. Arachidonate + Oxygen <=> 5(S)-HPETE (R01595, EC 1.13.11.34). Catalysed by arachidonate 5-lipoxygenase: ALOX5.
- 3-Mercaptolactate <=> Mercaptopyruvate. 3-Mercaptolactate + NAD+ <=> Mercaptopyruvate + NADH + H+ (R03104, EC 1.1.1.27). Catalysed by L-lactate dehydrogenase: LDHB, 137476040.
- 4-Trimethylammoniobutanal <=> 4-Trimethylammoniobutanoate. 4-Trimethylammoniobutanal + NAD+ + H2O <=> 4-Trimethylammoniobutanoate + NADH + H+ (R03283, EC 1.2.1.3, 1.2.1.47). Catalysed by aldehyde dehydrogenase family 9 member A1: ALDH9A1; aldehyde dehydrogenase family 7 member A1: ALDH7A1.
- Pseudouridine <=> Pseudouridine 5'-phosphate. ATP + Pseudouridine <=> ADP + Pseudouridine 5'-phosphate (R03315, EC 2.7.1.83). Catalysed by pseudouridylate synthase / pseudouridine kinase: 137474331.
- D-myo-Inositol 1,3-bisphosphate <=> Inositol 1-phosphate. D-myo-Inositol 1,3-bisphosphate + H2O <=> Inositol 1-phosphate + Orthophosphate (R03330, EC 3.1.3.64). Catalysed by myotubularin: MTM1.
- Protein lysine <=> Procollagen 5-hydroxy-L-lysine. Protein lysine + 2-Oxoglutarate + Oxygen <=> Procollagen 5-hydroxy-L-lysine + Succinate + CO2 (R03376, EC 1.14.11.4). Catalysed by procollagen-lysine,2-oxoglutarate 5-dioxygenase 2: PLOD2 (137479995).
- Procollagen 5-hydroxy-L-lysine <=> 5-(D-Galactosyloxy)-L-lysine-procollagen. UDP-alpha-D-galactose + Procollagen 5-hydroxy-L-lysine <=> UDP + 5-(D-Galactosyloxy)-L-lysine-procollagen (R03380, EC 2.4.1.50). Catalysed by collagen beta-1,O-galactosyltransferase: COLGALT2 (137479213).
- 1-(1-Alkenyl)-sn-glycero-3-phosphoethanolamine <=> sn-Glycero-3-phosphoethanolamine. 1-(1-Alkenyl)-sn-glycero-3-phosphoethanolamine + H2O <=> Aldehyde + sn-Glycero-3-phosphoethanolamine (R03415, EC 3.3.2.2). Catalysed by alkenylglycerophosphocholine hydrolase: TMEM86A (137476033).
- N6,N6,N6-Trimethyl-L-lysine <=> (3S)-3-Hydroxy-N6,N6,N6-trimethyl-L-lysine. N6,N6,N6-Trimethyl-L-lysine + 2-Oxoglutarate + Oxygen <=> (3S)-3-Hydroxy-N6,N6,N6-trimethyl-L-lysine + Succinate + CO2 (R03451, EC 1.14.11.8). Catalysed by trimethyllysine dioxygenase: TMLHE (137482643).
- 1D-myo-Inositol 3,4,5,6-tetrakisphosphate <=> 1D-myo-Inositol 1,3,4,5,6-pentakisphosphate. ATP + 1D-myo-Inositol 3,4,5,6-tetrakisphosphate <=> ADP + 1D-myo-Inositol 1,3,4,5,6-pentakisphosphate (R03479, EC 2.7.1.134). Catalysed by inositol-1,3,4-trisphosphate 5/6-kinase / inositol-tetrakisphosphate 1-kinase: ITPK1.
- Phylloquinone <=> Vitamin K1 epoxide. Phylloquinone + Oxidized dithiothreitol + H2O <=> Vitamin K1 epoxide + Dithiothreitol (R03511, EC 1.17.4.4). Catalysed by vitamin-K-epoxide reductase (warfarin-sensitive): VKORC1L1 (137485705).
- Vitamin K1 epoxide <=> Phylloquinol. Gla protein + Vitamin K1 epoxide + H2O <=> Gla protein precursor + Phylloquinol + CO2 + Oxygen (R05144, EC 4.1.1.90). Catalysed by vitamin K-dependent gamma-carboxylase: GGCX (137463269).
- 2-Hydroxyglutarate <=> 2-Oxoglutarate. 2-Hydroxyglutarate + FAD <=> 2-Oxoglutarate + FADH2 (R03534, EC 1.1.99.2). Catalysed by 2-hydroxyglutarate dehydrogenase: L2HGDH (137476542).
- Carbamate <=> Carbamoyl phosphate. ATP + Carbamate <=> ADP + Carbamoyl phosphate (R01395, EC 6.3.5.5). Catalysed by carbamoyl-phosphate synthase / aspartate carbamoyltransferase / dihydroorotase: CAD.
- L-Selenocysteine <=> L-Alanine + Hydrogen selenide. L-Selenocysteine + Reduced acceptor <=> Hydrogen selenide + L-Alanine + Acceptor (R03599, EC 4.4.1.16). Catalysed by selenocysteine lyase: SCLY (137480123).
- Hydrogen selenide <=> Selenophosphoric acid. ATP + Hydrogen selenide + H2O <=> AMP + Selenophosphoric acid + Orthophosphate (R03595, EC 2.7.9.3). Catalysed by selenide, water dikinase: SEPHS1 (137473656).

The pathway described above: Metabolic pathways - Anomalospiza imberbis (cuckoo-finch)
KEGG pathway aib01100
